Metabolic pathways - Xanthomonas vesicatoria (part 3 of 8)
KEGG pathway xve01100
Organism: Xanthomonas vesicatoria (Prokaryotes > Bacteria > other Gammaproteobacteria > Xanthomonas)
Derived from the reference map by orthology, which does not show that the pathway is active here.

Methylcitrate cycle (module M00982, complete in this genome):
5. (2S,3R)-3-Hydroxybutane-1,2,3-tricarboxylate <=> Succinate. (2S,3R)-3-Hydroxybutane-1,2,3-tricarboxylate <=> Pyruvate + Succinate (R00409, EC 4.1.3.30). Catalysed by isocitrate/methylisocitrate lyase: BJD12_13880; methylisocitrate lyase: BJD12_18915.
6. Succinate <=> Fumarate. Reaction R02164 (BJD12_02200, BJD12_02190, BJD12_02210, BJD12_02205), as in step 8 of module M00009.
7. Fumarate <=> (S)-Malate. Reaction R01082 (BJD12_20735, aspA), as in step 9 of module M00009.
8. (S)-Malate <=> Oxaloacetate. Reaction R00342 (BJD12_17980), as in step 10 of module M00009.

Shikimate pathway, phosphoenolpyruvate + erythrose-4P => chorismate (module M00022, complete in this genome):
1. Phosphoenolpyruvate + D-Erythrose 4-phosphate <=> 2-Dehydro-3-deoxy-D-arabino-heptonate 7-phosphate. Phosphoenolpyruvate + D-Erythrose 4-phosphate + H2O <=> 2-Dehydro-3-deoxy-D-arabino-heptonate 7-phosphate + Orthophosphate (R01826, EC 2.5.1.54). Catalysed by 3-deoxy-7-phosphoheptulonate synthase: BJD12_15345, BJD12_17950.
2. 2-Dehydro-3-deoxy-D-arabino-heptonate 7-phosphate <=> 3-Dehydroquinate. 2-Dehydro-3-deoxy-D-arabino-heptonate 7-phosphate <=> 3-Dehydroquinate + Orthophosphate (R03083, EC 4.2.3.4). Catalysed by 3-dehydroquinate synthase: BJD12_05960.
3. 3-Dehydroquinate <=> 3-Dehydroshikimate. 3-Dehydroquinate <=> 3-Dehydroshikimate + H2O (R03084, EC 4.2.1.10). Catalysed by 3-dehydroquinate dehydratase I: BJD12_11710; 3-dehydroquinate dehydratase II: BJD12_15300.
4. 3-Dehydroshikimate <=> Shikimate. Shikimate + NADP+ <=> 3-Dehydroshikimate + NADPH + H+ (R02413, EC 1.1.1.25). Catalysed by shikimate dehydrogenase: BJD12_10895.
5. Shikimate <=> Shikimate 3-phosphate. ATP + Shikimate <=> ADP + Shikimate 3-phosphate (R02412, EC 2.7.1.71). Catalysed by shikimate kinase: aroK (BJD12_05955).
6. Shikimate 3-phosphate <=> 5-O-(1-Carboxyvinyl)-3-phosphoshikimate. Phosphoenolpyruvate + Shikimate 3-phosphate <=> Orthophosphate + 5-O-(1-Carboxyvinyl)-3-phosphoshikimate (R03460, EC 2.5.1.19). Catalysed by 3-phosphoshikimate 1-carboxyvinyltransferase: BJD12_21590.
7. 5-O-(1-Carboxyvinyl)-3-phosphoshikimate <=> Chorismate. 5-O-(1-Carboxyvinyl)-3-phosphoshikimate <=> Chorismate + Orthophosphate (R01714, EC 4.2.3.5). Catalysed by chorismate synthase: BJD12_04480.

UDP-MurNAc biosynthesis, Fru-6P => UDP-MurNAc (module M00995, complete in this genome):
1. D-Fructose 6-phosphate <=> D-Glucosamine 6-phosphate. L-Glutamine + D-Fructose 6-phosphate <=> L-Glutamate + D-Glucosamine 6-phosphate (R00768, EC 2.6.1.16). Catalysed by glutamine---fructose-6-phosphate transaminase (isomerizing): BJD12_09075, BJD12_16395.
2. D-Glucosamine 6-phosphate <=> alpha-D-Glucosamine 1-phosphate. alpha-D-Glucosamine 1-phosphate <=> D-Glucosamine 6-phosphate (R02060, EC 5.4.2.10). Catalysed by phosphoglucosamine mutase: BJD12_04420.
3. alpha-D-Glucosamine 1-phosphate <=> N-Acetyl-alpha-D-glucosamine 1-phosphate. Acetyl-CoA + alpha-D-Glucosamine 1-phosphate <=> CoA + N-Acetyl-alpha-D-glucosamine 1-phosphate (R05332, EC 2.3.1.157). Catalysed by bifunctional UDP-N-acetylglucosamine pyrophosphorylase / glucosamine-1-phosphate N-acetyltransferase: BJD12_09120.
4. N-Acetyl-alpha-D-glucosamine 1-phosphate <=> UDP-N-acetyl-alpha-D-glucosamine. UTP + N-Acetyl-alpha-D-glucosamine 1-phosphate <=> Diphosphate + UDP-N-acetyl-alpha-D-glucosamine (R00416, EC 2.7.7.23). Catalysed by bifunctional UDP-N-acetylglucosamine pyrophosphorylase / glucosamine-1-phosphate N-acetyltransferase: BJD12_09120.
5. UDP-N-acetyl-alpha-D-glucosamine <=> UDP-N-acetyl-3-(1-carboxyvinyl)-D-glucosamine. Phosphoenolpyruvate + UDP-N-acetyl-alpha-D-glucosamine <=> UDP-N-acetyl-3-(1-carboxyvinyl)-D-glucosamine + Orthophosphate (R00660, EC 2.5.1.7). Catalysed by UDP-N-acetylglucosamine 1-carboxyvinyltransferase: BJD12_05720.
6. UDP-N-acetyl-3-(1-carboxyvinyl)-D-glucosamine <=> UDP-N-acetylmuramate. UDP-N-acetylmuramate + NAD+ <=> UDP-N-acetyl-3-(1-carboxyvinyl)-D-glucosamine + NADH + H+ (R03191, EC 1.3.1.98). Catalysed by UDP-N-acetylmuramate dehydrogenase: BJD12_00095. Alternatively: UDP-N-acetylmuramate + NADP+ <=> UDP-N-acetyl-3-(1-carboxyvinyl)-D-glucosamine + NADPH + H+ (R03192, EC 1.3.1.98). Catalysed by UDP-N-acetylmuramate dehydrogenase: BJD12_00095.

Tryptophan biosynthesis, chorismate => tryptophan (module M00023, complete in this genome):
1. Chorismate <=> Anthranilate. Chorismate + Ammonia <=> Anthranilate + Pyruvate + H2O (R00985, EC 4.1.3.27). Catalysed by anthranilate synthase component I: BJD12_15025; anthranilate synthase component II: BJD12_15040. Alternatively: Chorismate + L-Glutamine <=> Anthranilate + Pyruvate + L-Glutamate (R00986, EC 4.1.3.27). Catalysed by anthranilate synthase component I: BJD12_15025; anthranilate synthase component II: BJD12_15040.
2. Anthranilate <=> N-(5-Phospho-D-ribosyl)anthranilate. N-(5-Phospho-D-ribosyl)anthranilate + Diphosphate <=> Anthranilate + 5-Phospho-alpha-D-ribose 1-diphosphate (R01073, EC 2.4.2.18). Catalysed by anthranilate phosphoribosyltransferase: BJD12_15050.
3. N-(5-Phospho-D-ribosyl)anthranilate <=> 1-(2-Carboxyphenylamino)-1-deoxy-D-ribulose 5-phosphate (R03509, EC 5.3.1.24). Catalysed by phosphoribosylanthranilate isomerase: BJD12_04450.
4. 1-(2-Carboxyphenylamino)-1-deoxy-D-ribulose 5-phosphate <=> Indoleglycerol phosphate. 1-(2-Carboxyphenylamino)-1-deoxy-D-ribulose 5-phosphate <=> Indoleglycerol phosphate + CO2 + H2O (R03508, EC 4.1.1.48). Catalysed by indole-3-glycerol phosphate synthase: trpC (BJD12_15055).
5. Indoleglycerol phosphate <=> L-Tryptophan. L-Serine + Indoleglycerol phosphate <=> L-Tryptophan + D-Glyceraldehyde 3-phosphate + H2O (R02722, EC 4.2.1.20). Catalysed by tryptophan synthase alpha chain: BJD12_04430; tryptophan synthase beta chain: BJD12_04440.

Glyoxylate cycle (module M00012, complete in this genome):
1. Acetyl-CoA + Oxaloacetate <=> Citrate. Reaction R00351 (BJD12_07600, BJD12_18920), as in step 1 of module M00009.
2. Citrate <=> cis-Aconitate. Reaction R01325 (BJD12_00825, BJD12_00840), as in step 2 of module M00009.
3. cis-Aconitate <=> Isocitrate. Reaction R01900 (BJD12_00825, BJD12_00840), as in step 2 of module M00009.
4. Isocitrate <=> Glyoxylate. Isocitrate <=> Succinate + Glyoxylate (R00479, EC 4.1.3.1). Catalysed by isocitrate/methylisocitrate lyase: BJD12_13880.
5. Acetyl-CoA + Glyoxylate <=> (S)-Malate. (S)-Malate + CoA <=> Acetyl-CoA + H2O + Glyoxylate (R00472, EC 2.3.3.9). Catalysed by malate synthase: BJD12_13875.
6. (S)-Malate <=> Oxaloacetate. Reaction R00342 (BJD12_17980), as in step 10 of module M00009.

Threonine biosynthesis, aspartate => homoserine => threonine (module M00018, complete in this genome):
1. L-Aspartate <=> 4-Phospho-L-aspartate. Reaction R00480 (BJD12_00525, BJD12_05430), as in step 1 of module M00016.
2. 4-Phospho-L-aspartate <=> L-Aspartate 4-semialdehyde. Reaction R02291 (BJD12_04470), as in step 2 of module M00016.
3. L-Aspartate 4-semialdehyde <=> L-Homoserine. L-Homoserine + NAD+ <=> L-Aspartate 4-semialdehyde + NADH + H+ (R01773, EC 1.1.1.3). Catalysed by homoserine dehydrogenase: BJD12_06035; bifunctional aspartokinase / homoserine dehydrogenase 1: BJD12_00525. Alternatively: L-Homoserine + NADP+ <=> L-Aspartate 4-semialdehyde + NADPH + H+ (R01775, EC 1.1.1.3). Catalysed by homoserine dehydrogenase: BJD12_06035; bifunctional aspartokinase / homoserine dehydrogenase 1: BJD12_00525.
4. L-Homoserine <=> O-Phospho-L-homoserine. ATP + L-Homoserine <=> ADP + O-Phospho-L-homoserine (R01771, EC 2.7.1.39). Catalysed by homoserine kinase: BJD12_00530.
5. O-Phospho-L-homoserine <=> L-Threonine. O-Phospho-L-homoserine + H2O <=> L-Threonine + Orthophosphate (R01466, EC 4.2.3.1). Catalysed by threonine synthase: BJD12_00540.

Pyrimidine deoxyribonucleotide biosynthesis, UDP => dTTP (module M00938, complete in this genome):
1. UDP <=> dUDP. Reaction R02018 (BJD12_11070, BJD12_11065), as in step 7 of module M00053.
2. dUDP <=> dUTP. Reaction R02331 (BJD12_01505), as in step 8 of module M00053.
3. dUTP <=> dUMP. dUTP + H2O <=> dUMP + Diphosphate (R02100, EC 3.6.1.23). Catalysed by dUTP diphosphatase: BJD12_10420.
4. dUMP <=> dTMP. dUMP + 5,10-Methylenetetrahydrofolate <=> Dihydrofolate + dTMP (R02101, EC 2.1.1.45). Catalysed by thymidylate synthase: BJD12_17215.
5. dTMP <=> dTDP. ATP + dTMP <=> ADP + dTDP (R02094, EC 2.7.4.9). Catalysed by dTMP kinase: BJD12_10790.
6. dTDP <=> dTTP. ATP + dTDP <=> ADP + dTTP (R02093, EC 2.7.4.6). Catalysed by nucleoside-diphosphate kinase: BJD12_01505.

Adenine ribonucleotide degradation, AMP => Urate (module M00958, complete in this genome):
1. AMP <=> IMP. Reaction R00181. No gene is listed for this step.
2. IMP <=> Inosine. IMP + H2O <=> Inosine + Orthophosphate (R01126, EC 3.1.3.5). Catalysed by 5'-nucleotidase: BJD12_21340; 5'/3'-nucleotidase: BJD12_22070.
3. From the substrate of step 1: AMP <=> Adenosine. AMP + H2O <=> Adenosine + Orthophosphate (R00183, EC 3.1.3.5). Catalysed by 5'-nucleotidase: BJD12_21340; 5'/3'-nucleotidase: BJD12_22070.
4. Adenosine <=> Inosine. Adenosine + H2O <=> Inosine + Ammonia (R01560, EC 3.5.4.4). Catalysed by adenosine deaminase: BJD12_14165; purine-nucleoside/S-methyl-5'-thioadenosine phosphorylase / adenosine deaminase: BJD12_06900.
5. Inosine <=> Hypoxanthine. Inosine + Orthophosphate <=> Hypoxanthine + alpha-D-Ribose 1-phosphate (R01863, EC 2.4.2.1). Catalysed by purine-nucleoside/S-methyl-5'-thioadenosine phosphorylase / adenosine deaminase: BJD12_06900.
6. Hypoxanthine <=> Xanthine. Hypoxanthine + NAD+ + H2O <=> Xanthine + NADH + H+ (R01768, EC 1.17.1.4). Catalysed by xanthine dehydrogenase YagR molybdenum-binding subunit: BJD12_05375, BJD12_09620, BJD12_19240; xanthine dehydrogenase YagS FAD-binding subunit: BJD12_19245; xanthine dehydrogenase YagT iron-sulfur-binding subunit: BJD12_05385, BJD12_19250.
7. Xanthine <=> Urate. Xanthine + NAD+ + H2O <=> Urate + NADH + H+ (R02103, EC 1.17.1.4). Catalysed by xanthine dehydrogenase YagR molybdenum-binding subunit: BJD12_05375, BJD12_09620, BJD12_19240; xanthine dehydrogenase YagS FAD-binding subunit: BJD12_19245; xanthine dehydrogenase YagT iron-sulfur-binding subunit: BJD12_05385, BJD12_19250.

Guanine ribonucleotide biosynthesis, IMP => GDP,GTP (module M00050, complete in this genome):
1. IMP <=> Xanthosine 5'-phosphate. IMP + NAD+ + H2O <=> Xanthosine 5'-phosphate + NADH + H+ (R01130, EC 1.1.1.205). Catalysed by IMP dehydrogenase: BJD12_02470.
2. Xanthosine 5'-phosphate <=> GMP. ATP + Xanthosine 5'-phosphate + Ammonia <=> AMP + Diphosphate + GMP (R01230, EC 6.3.5.2). Catalysed by GMP synthase (glutamine-hydrolysing): BJD12_02465, BJD12_11760. Alternatively: ATP + Xanthosine 5'-phosphate + L-Glutamine + H2O <=> AMP + Diphosphate + GMP + L-Glutamate (R01231, EC 6.3.5.2). Catalysed by GMP synthase (glutamine-hydrolysing): BJD12_02465, BJD12_11760.
3. GMP <=> GDP. ATP + GMP <=> ADP + GDP (R00332, EC 2.7.4.8). Catalysed by guanylate kinase: BJD12_07725.
4. GDP <=> GTP. ATP + GDP <=> ADP + GTP (R00330, EC 2.7.4.6). Catalysed by nucleoside-diphosphate kinase: BJD12_01505.

Pyrimidine ribonucleotide biosynthesis, UMP => UDP/UTP,CDP/CTP (module M00052, complete in this genome):
1. UMP <=> UDP. ATP + UMP <=> ADP + UDP (R00158, EC 2.7.4.22). Catalysed by uridylate kinase: BJD12_20510.
2. UDP <=> UTP. ATP + UDP <=> ADP + UTP (R00156, EC 2.7.4.6). Catalysed by nucleoside-diphosphate kinase: BJD12_01505.
3. UTP <=> CTP. ATP + UTP + Ammonia <=> ADP + Orthophosphate + CTP (R00571, EC 6.3.4.2). Catalysed by CTP synthase: BJD12_22025. Alternatively: ATP + UTP + L-Glutamine + H2O <=> ADP + Orthophosphate + CTP + L-Glutamate (R00573, EC 6.3.4.2). Catalysed by CTP synthase: BJD12_22025.
4. CTP <=> CDP. ATP + CDP <=> ADP + CTP (R00570, EC 2.7.4.6). Catalysed by nucleoside-diphosphate kinase: BJD12_01505.

Glucuronate degradation, glucuronate => pyruvate + glyceraldehyde-3P (module M00061, complete in this genome):
1. D-Glucuronate <=> D-Fructuronate (R01482, EC 5.3.1.12). Catalysed by glucuronate isomerase: BJD12_11910.
2. D-Fructuronate <=> D-Mannonate. D-Mannonate + NAD+ <=> D-Fructuronate + NADH + H+ (R02454, EC 1.1.1.57). Catalysed by fructuronate reductase: BJD12_11865.
3. D-Mannonate <=> 2-Dehydro-3-deoxy-D-gluconate. D-Mannonate <=> 2-Dehydro-3-deoxy-D-gluconate + H2O (R05606, EC 4.2.1.8). Catalysed by mannonate dehydratase: BJD12_11850.
4. 2-Dehydro-3-deoxy-D-gluconate <=> 2-Dehydro-3-deoxy-6-phospho-D-gluconate. ATP + 2-Dehydro-3-deoxy-D-gluconate <=> ADP + 2-Dehydro-3-deoxy-6-phospho-D-gluconate (R01541, EC 2.7.1.45). Catalysed by 2-dehydro-3-deoxygluconokinase: BJD12_13215.
5. 2-Dehydro-3-deoxy-6-phospho-D-gluconate <=> Pyruvate + D-Glyceraldehyde 3-phosphate. 2-Dehydro-3-deoxy-6-phospho-D-gluconate <=> D-Glyceraldehyde 3-phosphate + Pyruvate (R05605, EC 4.1.2.14). Catalysed by 2-dehydro-3-deoxyphosphogluconate aldolase / (4S)-4-hydroxy-2-oxoglutarate aldolase: BJD12_02250.

Histidine degradation, histidine => N-formiminoglutamate => glutamate (module M00045, complete in this genome):
1. L-Histidine <=> Urocanate. L-Histidine <=> Urocanate + Ammonia (R01168, EC 4.3.1.3). Catalysed by histidine ammonia-lyase: BJD12_21525.
2. Urocanate <=> 4-Imidazolone-5-propanoate. 4-Imidazolone-5-propanoate <=> Urocanate + H2O (R02914, EC 4.2.1.49). Catalysed by urocanate hydratase: BJD12_21515.
3. 4-Imidazolone-5-propanoate <=> N-Formimino-L-glutamate. 4-Imidazolone-5-propanoate + H2O <=> N-Formimino-L-glutamate (R02288, EC 3.5.2.7). Catalysed by imidazolonepropionase: BJD12_21530.
4. N-Formimino-L-glutamate <=> N-Formyl-L-glutamate. N-Formimino-L-glutamate + H2O <=> N-Formyl-L-glutamate + Ammonia (R02286, EC 3.5.3.13). Catalysed by formimidoylglutamate deiminase: BJD12_21535.
5. N-Formyl-L-glutamate <=> L-Glutamate. N-Formyl-L-glutamate + H2O <=> Formate + L-Glutamate (R00525, EC 3.5.1.68). Catalysed by N-formylglutamate deformylase: BJD12_21520.

Coenzyme A biosynthesis, pantothenate => CoA (module M00120, complete in this genome):
1. Pantothenate <=> D-4'-Phosphopantothenate. ATP + Pantothenate <=> ADP + D-4'-Phosphopantothenate (R03018, EC 2.7.1.33). Catalysed by type III pantothenate kinase: BJD12_10805.
2. D-4'-Phosphopantothenate <=> (R)-4'-Phosphopantothenoyl-L-cysteine. CTP + D-4'-Phosphopantothenate + L-Cysteine <=> CMP + Diphosphate + (R)-4'-Phosphopantothenoyl-L-cysteine (R04231, EC 6.3.2.5). Catalysed by phosphopantothenoylcysteine decarboxylase / phosphopantothenate---cysteine ligase: BJD12_10425.
3. (R)-4'-Phosphopantothenoyl-L-cysteine <=> Pantetheine 4'-phosphate. (R)-4'-Phosphopantothenoyl-L-cysteine <=> Pantetheine 4'-phosphate + CO2 (R03269, EC 4.1.1.36). Catalysed by phosphopantothenoylcysteine decarboxylase / phosphopantothenate---cysteine ligase: BJD12_10425.
4. Pantetheine 4'-phosphate <=> Dephospho-CoA. ATP + Pantetheine 4'-phosphate <=> Diphosphate + Dephospho-CoA (R03035, EC 2.7.7.3). Catalysed by pantetheine-phosphate adenylyltransferase: BJD12_03655.
5. Dephospho-CoA <=> CoA. ATP + Dephospho-CoA <=> ADP + CoA (R00130, EC 2.7.1.24). Catalysed by dephospho-CoA kinase: BJD12_06975.

Biotin biosynthesis, pimeloyl-ACP/CoA => biotin (module M00123, complete in this genome):
1. Pimeloyl-[acyl-carrier protein] <=> 8-Amino-7-oxononanoate. Pimeloyl-[acyl-carrier protein] + L-Alanine <=> 8-Amino-7-oxononanoate + Acyl-carrier protein + CO2 (R10124, EC 2.3.1.47). Catalysed by 8-amino-7-oxononanoate synthase: BJD12_14670.
2. New starting compound: Pimeloyl-CoA <=> 8-Amino-7-oxononanoate. Pimeloyl-CoA + L-Alanine <=> 8-Amino-7-oxononanoate + CoA + CO2 (R03210, EC 2.3.1.47). Catalysed by 8-amino-7-oxononanoate synthase: BJD12_14670.
3. 8-Amino-7-oxononanoate <=> 7,8-Diaminononanoate. S-Adenosyl-L-methionine + 8-Amino-7-oxononanoate <=> S-Adenosyl-4-methylthio-2-oxobutanoate + 7,8-Diaminononanoate (R03231, EC 2.6.1.62). Catalysed by adenosylmethionine---8-amino-7-oxononanoate aminotransferase: BJD12_06185.
4. 7,8-Diaminononanoate <=> Dethiobiotin. ATP + 7,8-Diaminononanoate + CO2 <=> ADP + Orthophosphate + Dethiobiotin (R03182, EC 6.3.3.3). Catalysed by dethiobiotin synthetase: BJD12_08970.
5. Dethiobiotin <=> Biotin. Dethiobiotin + Sulfur donor + 2 S-Adenosyl-L-methionine + 2 e- + 2 H+ <=> Biotin + 2 L-Methionine + 2 5'-Deoxyadenosine (R01078, EC 2.8.1.6). Catalysed by biotin synthase: BJD12_14675.

Galactonate degradation, De Ley-Doudoroff pathway, galactonate => glycerate-3P (module M00552, complete in this genome):
1. D-Galactonate <=> 2-Dehydro-3-deoxy-D-galactonate. D-Galactonate <=> 2-Dehydro-3-deoxy-D-galactonate + H2O (R03033, EC 4.2.1.6). Catalysed by galactonate dehydratase: BJD12_22270.
2. 2-Dehydro-3-deoxy-D-galactonate <=> 2-Dehydro-3-deoxy-6-phospho-D-galactonate. ATP + 2-Dehydro-3-deoxy-D-galactonate <=> ADP + 2-Dehydro-3-deoxy-6-phospho-D-galactonate (R03387, EC 2.7.1.58). Catalysed by 2-dehydro-3-deoxygalactonokinase: BJD12_22260.
3. 2-Dehydro-3-deoxy-6-phospho-D-galactonate <=> D-Glyceraldehyde 3-phosphate. 2-Dehydro-3-deoxy-6-phospho-D-galactonate <=> Pyruvate + D-Glyceraldehyde 3-phosphate (R01064, EC 4.1.2.21). Catalysed by 2-dehydro-3-deoxyphosphogalactonate aldolase: BJD12_22275.
4. D-Glyceraldehyde 3-phosphate <=> 3-Phospho-D-glyceroyl phosphate. Reaction R01061 (BJD12_07410), as in step 6 of module M00001.
5. 3-Phospho-D-glyceroyl phosphate <=> 3-Phospho-D-glycerate. Reaction R01512 (BJD12_07390), as in step 7 of module M00001.

Molybdenum cofactor biosynthesis, GTP => molybdenum cofactor (module M00880, complete in this genome):
1. GTP <=> (8S)-3',8-Cyclo-7,8-dihydroguanosine 5'-triphosphate. GTP + S-Adenosyl-L-methionine + Reduced acceptor <=> (8S)-3',8-Cyclo-7,8-dihydroguanosine 5'-triphosphate + 5'-Deoxyadenosine + L-Methionine + Acceptor (R09394, EC 4.1.99.22). Catalysed by GTP 3',8-cyclase: BJD12_18615.
2. (8S)-3',8-Cyclo-7,8-dihydroguanosine 5'-triphosphate <=> Precursor Z. (8S)-3',8-Cyclo-7,8-dihydroguanosine 5'-triphosphate + H2O <=> Precursor Z + Diphosphate (R11372, EC 4.6.1.17). Catalysed by cyclic pyranopterin monophosphate synthase: BJD12_18625.
3. Precursor Z <=> Molybdopterin. Precursor Z + 2 Thiocarboxy-[sulfur-carrier protein] <=> Molybdopterin + 2 Sulfur-carrier protein (R09395, EC 2.8.1.12). Catalysed by molybdopterin synthase catalytic subunit: BJD12_18635.
4. Molybdopterin <=> Adenylated molybdopterin. ATP + Molybdopterin <=> Diphosphate + Adenylated molybdopterin (R09726, EC 2.7.7.75). Catalysed by molybdopterin adenylyltransferase: BJD12_17620.
5. Adenylated molybdopterin <=> Molybdoenzyme molybdenum cofactor. Adenylated molybdopterin + Molybdate <=> Molybdoenzyme molybdenum cofactor + AMP + H2O (R09735, EC 2.10.1.1). Catalysed by molybdopterin molybdotransferase: BJD12_01540, BJD12_01570.

Methionine degradation (module M00035, complete in this genome):
1. L-Methionine <=> S-Adenosyl-L-methionine. Reaction R00177 (BJD12_17080), as in step 1 of module M00034.
2. S-Adenosyl-L-methionine <=> S-Adenosyl-L-homocysteine. S-Adenosyl-L-methionine + DNA cytosine <=> S-Adenosyl-L-homocysteine + 5-Methylcytosine in DNA (R04858, EC 2.1.1.37). Catalysed by DNA (cytosine-5)-methyltransferase 1: BJD12_15530, BJD12_15535.
3. S-Adenosyl-L-homocysteine <=> L-Homocysteine. S-Adenosyl-L-homocysteine + H2O <=> Adenosine + L-Homocysteine (R00192, EC 3.13.2.1). Catalysed by adenosylhomocysteinase: BJD12_17030.
4. L-Serine + L-Homocysteine <=> L-Cystathionine. L-Serine + L-Homocysteine <=> L-Cystathionine + H2O (R01290, EC 4.2.1.22). Catalysed by cystathionine beta-synthase: BJD12_08915.

Adenine ribonucleotide biosynthesis, IMP => ADP,ATP (module M00049, complete in this genome):
1. IMP <=> N6-(1,2-Dicarboxyethyl)-AMP. GTP + IMP + L-Aspartate <=> GDP + Orthophosphate + N6-(1,2-Dicarboxyethyl)-AMP (R01135, EC 6.3.4.4). Catalysed by adenylosuccinate synthase: BJD12_19040.
2. N6-(1,2-Dicarboxyethyl)-AMP <=> AMP. N6-(1,2-Dicarboxyethyl)-AMP <=> Fumarate + AMP (R01083, EC 4.3.2.2). Catalysed by adenylosuccinate lyase: BJD12_21040.
3. AMP <=> ADP. ATP + AMP <=> 2 ADP (R00127, EC 2.7.4.3). Catalysed by adenylate kinase: BJD12_08175.
4. ADP <=> ATP. ATP + NDP <=> ADP + Nucleoside triphosphate (R00331, EC 2.7.4.6). Catalysed by nucleoside-diphosphate kinase: BJD12_01505.

CMP-KDO biosynthesis, ribulose-5P => CMP-KDO (module M00063, complete in this genome):
1. D-Ribulose 5-phosphate <=> D-Arabinose 5-phosphate. D-Arabinose 5-phosphate <=> D-Ribulose 5-phosphate (R01530, EC 5.3.1.13). Catalysed by arabinose-5-phosphate isomerase: BJD12_05730.
2. D-Arabinose 5-phosphate <=> 3-Deoxy-D-manno-octulosonate 8-phosphate. 3-Deoxy-D-manno-octulosonate 8-phosphate + Orthophosphate <=> Phosphoenolpyruvate + D-Arabinose 5-phosphate + H2O (R03254, EC 2.5.1.55). Catalysed by 2-dehydro-3-deoxyphosphooctonate aldolase (KDO 8-P synthase): BJD12_22030.
3. 3-Deoxy-D-manno-octulosonate 8-phosphate <=> 3-Deoxy-D-manno-octulosonate. 3-Deoxy-D-manno-octulosonate 8-phosphate + H2O <=> 3-Deoxy-D-manno-octulosonate + Orthophosphate (R03350, EC 3.1.3.45). Catalysed by 3-deoxy-D-manno-octulosonate 8-phosphate phosphatase (KDO 8-P phosphatase): BJD12_05735.
4. 3-Deoxy-D-manno-octulosonate <=> CMP-3-deoxy-D-manno-octulosonate. CTP + 3-Deoxy-D-manno-octulosonate <=> Diphosphate + CMP-3-deoxy-D-manno-octulosonate (R03351, EC 2.7.7.38). Catalysed by 3-deoxy-manno-octulosonate cytidylyltransferase (CMP-KDO synthetase): BJD12_02130.

Assimilatory sulfate reduction, sulfate => H2S (module M00176, complete in this genome):
1. Sulfate <=> Adenylyl sulfate. ATP + Sulfate <=> Diphosphate + Adenylyl sulfate (R00529, EC 2.7.7.4). Catalysed by bifunctional enzyme CysN/CysC: BJD12_07295; sulfate adenylyltransferase subunit 2: BJD12_07300.
2. Adenylyl sulfate <=> 3'-Phosphoadenylyl sulfate. ATP + Adenylyl sulfate <=> ADP + 3'-Phosphoadenylyl sulfate (R00509, EC 2.7.1.25). Catalysed by bifunctional enzyme CysN/CysC: BJD12_07295.
3. 3'-Phosphoadenylyl sulfate <=> Sulfite. Thioredoxin + 3'-Phosphoadenylyl sulfate <=> Thioredoxin disulfide + Sulfite + Adenosine 3',5'-bisphosphate (R02021, EC 1.8.4.8). Catalysed by phosphoadenosine phosphosulfate reductase: BJD12_07315.
4. Sulfite <=> Hydrogen sulfide. Hydrogen sulfide + 3 NADP+ + 3 H2O <=> Sulfite + 3 NADPH + 3 H+ (R00858, EC 1.8.1.2). Catalysed by sulfite reductase (NADPH) flavoprotein alpha-component: BJD12_05625, BJD12_07305, BJD12_10905; sulfite reductase (NADPH) hemoprotein beta-component: BJD12_07310.

Glycine cleavage system (module M00621, complete in this genome):
1. Glycine + Lipoylprotein <=> [Protein]-S8-aminomethyldihydrolipoyllysine + CO2 (R03425, EC 1.4.4.2). Catalysed by glycine cleavage system P protein (glycine dehydrogenase): BJD12_19360.
2. [Protein]-S8-aminomethyldihydrolipoyllysine + Tetrahydrofolate <=> Dihydrolipoylprotein + 5,10-Methylenetetrahydrofolate + Ammonia (R04125, EC 2.1.2.10). Catalysed by glycine cleavage system T protein (aminomethyltransferase): BJD12_06150.
3. Dihydrolipoylprotein <=> Lipoylprotein. Dihydrolipoylprotein + NAD+ <=> Lipoylprotein + NADH + H+ (R03815, EC 1.8.1.4). Catalysed by dihydrolipoyl dehydrogenase: BJD12_09185, BJD12_21010.
4. From the substrate of step 2: Glycine + Tetrahydrofolate <=> Ammonia + 5,10-Methylenetetrahydrofolate. Glycine + Tetrahydrofolate + NAD+ <=> 5,10-Methylenetetrahydrofolate + Ammonia + CO2 + NADH + H+ (R01221, EC 1.4.1.27). Catalysed by glycine cleavage system P protein (glycine dehydrogenase): BJD12_19360; dihydrolipoyl dehydrogenase: BJD12_09185, BJD12_21010; glycine cleavage system T protein (aminomethyltransferase): BJD12_06150; glycine cleavage system H protein: BJD12_06145.

Leucine biosynthesis, 2-oxoisovalerate => 2-oxoisocaproate (module M00432, complete in this genome):
1. 3-Methyl-2-oxobutanoic acid + Acetyl-CoA <=> alpha-Isopropylmalate. alpha-Isopropylmalate + CoA <=> Acetyl-CoA + 3-Methyl-2-oxobutanoic acid + H2O (R01213, EC 2.3.3.13). Catalysed by 2-isopropylmalate synthase: BJD12_08270.
2. alpha-Isopropylmalate => (2R,3S)-3-Isopropylmalate. alpha-Isopropylmalate <=> 2-Isopropylmaleate + H2O (R03968, EC 4.2.1.33). Catalysed by 3-isopropylmalate/(R)-2-methylmalate dehydratase large subunit: BJD12_08295; 3-isopropylmalate/(R)-2-methylmalate dehydratase small subunit: BJD12_08290. Then: (2R,3S)-3-Isopropylmalate <=> 2-Isopropylmaleate + H2O (R04001, EC 4.2.1.33). Catalysed by 3-isopropylmalate/(R)-2-methylmalate dehydratase large subunit: BJD12_08295; 3-isopropylmalate/(R)-2-methylmalate dehydratase small subunit: BJD12_08290.
3. (2R,3S)-3-Isopropylmalate <=> 4-Methyl-2-oxopentanoate. (2R,3S)-3-Isopropylmalate + NAD+ <=> (2S)-2-Isopropyl-3-oxosuccinate + NADH + H+ (R04426, EC 1.1.1.85). Catalysed by 3-isopropylmalate dehydrogenase: BJD12_08280. Then: 4-Methyl-2-oxopentanoate + CO2 <=> (2S)-2-Isopropyl-3-oxosuccinate (R01652). Non-enzymatic.

Fatty acid biosynthesis, initiation (module M00082, complete in this genome):
1. Acetyl-CoA <=> Malonyl-CoA. ATP + Acetyl-CoA + HCO3- <=> ADP + Orthophosphate + Malonyl-CoA (R00742, EC 6.4.1.2). Catalysed by acetyl-CoA carboxylase, biotin carboxylase subunit: BJD12_15285; acetyl-CoA carboxylase carboxyl transferase subunit alpha: BJD12_20440; acetyl-CoA carboxylase carboxyl transferase subunit beta: BJD12_04425; acetyl-CoA carboxylase biotin carboxyl carrier protein: BJD12_15295.
2. Malonyl-CoA <=> Malonyl-[acyl-carrier protein]. Malonyl-CoA + Acyl-carrier protein <=> CoA + Malonyl-[acyl-carrier protein] (R01626, EC 2.3.1.39). Catalysed by [acyl-carrier-protein] S-malonyltransferase: BJD12_15470, BJD12_18860.
3. From the substrate of step 1: Acetyl-CoA <=> Acetyl-[acyl-carrier protein]. Reaction R01624. No gene is listed for this step.
4. Acetyl-[acyl-carrier protein] + Malonyl-[acyl-carrier protein] <=> Acetoacetyl-[acp]. Reaction R04355 (BJD12_11130, BJD12_18875), as in step 1 of module M00083.
Alternative to steps 3-4: Acetyl-CoA + Malonyl-[acyl-carrier protein] <=> Acetoacetyl-[acp]. Acetyl-CoA + Malonyl-[acyl-carrier protein] <=> Acetoacetyl-[acp] + CoA + CO2 (R10707, EC 2.3.1.180). Catalysed by 3-oxoacyl-[acyl-carrier-protein] synthase III: BJD12_01235, BJD12_03880, BJD12_18855.

dTDP-L-Rha biosynthesis, Glc-1P => dTDP-L-Rha (module M00793, complete in this genome):
1. D-Glucose 1-phosphate <=> dTDP-glucose. dTTP + D-Glucose 1-phosphate <=> Diphosphate + dTDP-glucose (R02328, EC 2.7.7.24). Catalysed by glucose-1-phosphate thymidylyltransferase: BJD12_08820.
2. dTDP-glucose <=> dTDP-4-oxo-6-deoxy-D-glucose. dTDP-glucose <=> dTDP-4-oxo-6-deoxy-D-glucose + H2O (R06513, EC 4.2.1.46). Catalysed by dTDP-glucose 4,6-dehydratase: BJD12_08825.
3. dTDP-4-oxo-6-deoxy-D-glucose <=> dTDP-4-dehydro-beta-L-rhamnose (R06514, EC 5.1.3.13). Catalysed by dTDP-4-dehydrorhamnose 3,5-epimerase: BJD12_08815.
4. dTDP-4-dehydro-beta-L-rhamnose <=> dTDP-L-rhamnose. dTDP-L-rhamnose + NADP+ <=> dTDP-4-dehydro-beta-L-rhamnose + NADPH + H+ (R02777, EC 1.1.1.133). Catalysed by dTDP-4-dehydrorhamnose reductase: BJD12_08810.

Lipoic acid biosynthesis, plants and bacteria, octanoyl-ACP => dihydrolipoyl-E2/H (module M00881, complete in this genome):
1. Octanoyl-[acp] <=> [Lipoyl-carrier protein E2]-N6-octanoyl-L-lysine. Octanoyl-[acp] + Lipoyl-carrier protein E2 <=> [Lipoyl-carrier protein E2]-N6-octanoyl-L-lysine + Acyl-carrier protein (R12427, EC 2.3.1.181). Catalysed by lipoyl(octanoyl) transferase: BJD12_16185.
2. [Lipoyl-carrier protein E2]-N6-octanoyl-L-lysine <=> Enzyme N6-(dihydrolipoyl)lysine. [Lipoyl-carrier protein E2]-N6-octanoyl-L-lysine + [Fe-S] cluster scaffold protein carrying a [4Fe-4S]2+ cluster + 2 S-Adenosyl-L-methionine + 2 Reduced [2Fe-2S] ferredoxin + 8 H+ <=> Enzyme N6-(dihydrolipoyl)lysine + [Fe-S] cluster scaffold protein + 2 Hydrogen sulfide + 4 Fe2+ + 2 L-Methionine + 2 5'-Deoxyadenosine + 2 Oxidized [2Fe-2S] ferredoxin (R12423, EC 2.8.1.8). Catalysed by lipoyl synthase: BJD12_16190.
3. From the substrate of step 1: Octanoyl-[acp] <=> [Glycine cleavage system H]-N6-octanoyl-L-lysine. Octanoyl-[acp] + Glycine cleavage system H <=> [Glycine cleavage system H]-N6-octanoyl-L-lysine + Acyl-carrier protein (R12428, EC 2.3.1.181). Catalysed by lipoyl(octanoyl) transferase: BJD12_16185.
4. [Glycine cleavage system H]-N6-octanoyl-L-lysine <=> Dihydrolipoylprotein. [Glycine cleavage system H]-N6-octanoyl-L-lysine + [Fe-S] cluster scaffold protein carrying a [4Fe-4S]2+ cluster + 2 S-Adenosyl-L-methionine + 2 Reduced [2Fe-2S] ferredoxin + 8 H+ <=> Dihydrolipoylprotein + [Fe-S] cluster scaffold protein + 2 Hydrogen sulfide + 4 Fe2+ + 2 L-Methionine + 2 5'-Deoxyadenosine + 2 Oxidized [2Fe-2S] ferredoxin (R12424, EC 2.8.1.8). Catalysed by lipoyl synthase: BJD12_16190.

Hydroxyproline degradation, trans-4-hydroxy-L-proline => 2-oxoglutarate (module M00948, complete in this genome):
1. Hydroxyproline <=> cis-4-Hydroxy-D-proline (R03296, EC 5.1.1.8). Catalysed by 4-hydroxyproline epimerase: BJD12_03760.
2. cis-4-Hydroxy-D-proline <=> 1-Pyrroline-4-hydroxy-2-carboxylate. cis-4-Hydroxy-D-proline + Acceptor <=> 1-Pyrroline-4-hydroxy-2-carboxylate + Reduced acceptor (R11428, EC 1.5.99.-). Catalysed by D-hydroxyproline dehydrogenase subunit beta: BJD12_03755; D-hydroxyproline dehydrogenase subunit alpha: BJD12_03745; D-hydroxyproline dehydrogenase subunit gamma: BJD12_03750.
3. 1-Pyrroline-4-hydroxy-2-carboxylate <=> 2,5-Dioxopentanoate. 1-Pyrroline-4-hydroxy-2-carboxylate + H2O <=> 2,5-Dioxopentanoate + Ammonia (R02280, EC 3.5.4.22). Catalysed by 1-pyrroline-4-hydroxy-2-carboxylate deaminase: BJD12_03740.
4. 2,5-Dioxopentanoate <=> 2-Oxoglutarate. 2,5-Dioxopentanoate + NADP+ + H2O <=> 2-Oxoglutarate + NADPH + H+ (R00264, EC 1.2.1.26, 1.2.1.3). Catalysed by aldehyde dehydrogenase (NAD+): BJD12_17325; 2,5-dioxopentanoate dehydrogenase: BJD12_03735, BJD12_07650.

UDP-MurNAc biosynthesis, anhMurNAc => UDP-MurNAc (module M00996, complete in this genome):
1. 1,6-Anhydro-N-acetyl-beta-muramate <=> N-Acetylmuramic acid 6-phosphate. ATP + 1,6-Anhydro-N-acetyl-beta-muramate + H2O <=> ADP + N-Acetylmuramic acid 6-phosphate (R12755, EC 2.7.1.170). Catalysed by anhydro-N-acetylmuramic acid kinase: BJD12_10340.
2. N-Acetylmuramic acid 6-phosphate <=> N-Acetylmuramate. N-Acetylmuramic acid 6-phosphate + H2O <=> N-Acetylmuramate + Orthophosphate (R11785, EC 3.1.3.105). Catalysed by N-acetyl-D-muramate 6-phosphate phosphatase: BJD12_02915.
3. N-Acetylmuramate <=> N-Acetylmuramic acid alpha-1-phosphate. N-Acetylmuramate + ATP <=> N-Acetylmuramic acid alpha-1-phosphate + ADP (R11024, EC 2.7.1.221). Catalysed by N-acetylmuramate 1-kinase: BJD12_05650.
4. N-Acetylmuramic acid alpha-1-phosphate <=> UDP-N-acetylmuramate. N-Acetylmuramic acid alpha-1-phosphate + UTP <=> UDP-N-acetylmuramate + Diphosphate (R11025, EC 2.7.7.99). Catalysed by N-acetyl-alpha-D-muramate 1-phosphate uridylyltransferase: BJD12_05655, BJD12_22680.

Phenylalanine biosynthesis, chorismate => phenylpyruvate => phenylalanine (module M00024, complete in this genome):
1. Chorismate <=> Prephenate (R01715, EC 5.4.99.5). Catalysed by chorismate mutase: BJD12_09130; chorismate mutase / prephenate dehydratase: BJD12_21585.
2. Prephenate <=> Phenylpyruvate. Prephenate <=> Phenylpyruvate + H2O + CO2 (R01373, EC 4.2.1.51). Catalysed by chorismate mutase / prephenate dehydratase: BJD12_21585.
3. Phenylpyruvate <=> L-Phenylalanine. L-Phenylalanine + 2-Oxoglutarate <=> Phenylpyruvate + L-Glutamate (R00694, EC 2.6.1.57, 2.6.1.9). Catalysed by histidinol-phosphate aminotransferase: BJD12_00575, BJD12_08085, BJD12_21450; aromatic-amino-acid transaminase: BJD12_13110.

Tyrosine biosynthesis, chorismate => HPP => tyrosine (module M00025, complete in this genome):
1. Chorismate <=> Prephenate. Reaction R01715 (BJD12_09130, BJD12_21585), as in step 1 of module M00024.
2. Prephenate <=> 3-(4-Hydroxyphenyl)pyruvate. Prephenate + NAD+ <=> 3-(4-Hydroxyphenyl)pyruvate + CO2 + NADH + H+ (R01728, EC 1.3.1.12). Catalysed by prephenate dehydrogenase: BJD12_20965.
